Organism: Bos taurus
Category: Metabolite Pathway / Metabolic
Propagated by homology from SMP0025772

## Reactions among these elements
1. Dihydroxyacetone phosphate + NADH => Glycerol 3-phosphate + NAD; enzyme: Glycerol-3-phosphate dehydrogenase [NAD(+)], cytoplasmic (GPD1)
2. Stearidonoyl-CoA + Glycerol 3-phosphate => Coenzyme A + LysoPA(18:4(6Z,9Z,12Z,15Z)/0:0); enzyme: Glycerol-3-phosphate acyltransferase (GNPAT)
3. LysoPA(18:4(6Z,9Z,12Z,15Z)/0:0) + Tetradecanoyl-CoA  => Coenzyme A + PA(18:4(6Z,9Z,12Z,15Z)/14:0); enzyme: 1-Acyl-sn-glycerol-3-phosphate acyltransferase
4. PA(18:4(6Z,9Z,12Z,15Z)/14:0) + Water => DG(18:4(6Z,9Z,12Z,15Z)/14:0/0:0) + Phosphate; enzyme: Phosphatidate phosphatase
5. DG(18:4(6Z,9Z,12Z,15Z)/14:0/0:0) + Docosahexaenoyl-CoA => TG(18:4(6Z,9Z,12Z,15Z)/14:0/22:6(4Z,7Z,10Z,13Z,16Z,19Z)) + Coenzyme A; enzyme: Diacylglycerol O-acyltransferase

## Proteins
Glycerol-3-phosphate dehydrogenase [NAD(+)], cytoplasmic (GPD1, Q5EA88)

## Metabolites
Coenzyme A; DG(18:4(6Z,9Z,12Z,15Z)/14:0/0:0); Dihydroxyacetone phosphate; Docosahexaenoyl-CoA; Glycerol 3-phosphate; Hydrogen Ion; LysoPA(18:4(6Z,9Z,12Z,15Z)/0:0); NAD; NADH; PA(18:4(6Z,9Z,12Z,15Z)/14:0); Phosphate; Stearidonoyl-CoA; Tetradecanoyl-CoA ; TG(18:4(6Z,9Z,12Z,15Z)/14:0/22:6(4Z,7Z,10Z,13Z,16Z,19Z)); Water

## Summary
A triglyceride (TG, triacylglycerol, TAG, or triacylglyceride) is an ester derived from glycerol and three fatty acids. Triglycerides are the main constituents of body fat in humans and other animals, as well as vegetable fat. They are also present in the blood to enable the bidirectional transference of adipose fat and blood glucose from the liver, and are a major component of human skin oils. (Wikipedia) De novo biosynthesis of triglycerides is also known as the phosphatidic acid pathway, and it is mainly associated with the liver and adipose tissue. All membrane-localized enzymes are coloured dark green in the image. First, dihydroxyacetone phosphate (or glycerone phosphate) from glycolysis is used by the cytosolic enzyme glycerol-3-phosphate dehydrogenase [NAD(+)] to synthesize sn-glycerol 3-phosphate. Second, the mitochondrial outer membrane enzyme glycerol-3-phosphate acyltransferase esterifies an acyl-group to the sn-1 position of sn-glycerol 3-phosphate to form 1-acyl-sn-glycerol 3-phosphate (lysophosphatidic acid or LPA). The next three steps are localized to the endoplasmic reticulum membrane. The enzyme 1-acyl-sn-glycerol-3-phosphate acyltransferase converts LPA into phosphatidic acid (1,2-diacyl-sn-glycerol 3-phosphate) by esterifying an acyl-group to the sn-2 position of the glycerol backbone. Next, magnesium-dependent phosphatidate phosphatase catalyzes the conversion of phosphatidic acid into diacylglycerol. Last, the enzyme diacylglycerol O-acyltransferase synthesizes triacylglycerol from diacylglycerol and a fatty acyl-CoA.

## References
PMID 16305752, PMID 16276094, PMID 11860120, PMID 19393038, PMID 11827942, PMID 12077321

Pathway: De Novo Triacylglycerol Biosynthesis TG(18:4(6Z,9Z,12Z,15Z)/14:0/22:6(4Z,7Z,10Z,13Z,16Z,19Z)) (SMP0157951)